One subsystem of ecModel_batch (SysBioChalmers/EnzymeConstrained_humanModels), a genome-scale metabolic model of Homo sapiens: 202 reactions and 78 genes.

reaction | equation | compartment | EC | gene rule | PMID
(arm) | glucosylceramide pool + H2O => pmet_HMR_0787 | lysosome | - | GBA1 or SAPCD1 | -
(No1) | 7.9365e-06 prot_P04062 [extracellular] + pmet_HMR_0787 [lysosome] => ceramide pool [lysosome] + glucose [lysosome] | several | - | GBA1 | -
(No2) | pmet_HMR_0787 [lysosome] + 7.9365e-06 prot_Q5SSQ6 [extracellular] => ceramide pool [lysosome] + glucose [lysosome] | several | - | SAPCD1 | -
(No1) | dehydroepiandrosterone sulfate [cytosol] + H2O [cytosol] + 4.2867e-05 prot_P08842 [extracellular] => dehydroepiandrosterone [cytosol] + H+ [cytosol] + sulfate [cytosol] | several | - | STS | -
(arm) | H2O + SM pool => pmet_HMR_0797 | lysosome | - | SMPD3 or SMPD2 or SMPD4 or SMPD1 or ENPP7 | -
(No1) | 6.193e-07 prot_Q9NY59 [extracellular] + pmet_HMR_0797 [lysosome] => ceramide pool [lysosome] + H+ [lysosome] + phosphocholine [lysosome] | several | - | SMPD3 | -
(No2) | 6.193e-07 prot_O60906 [extracellular] + pmet_HMR_0797 [lysosome] => ceramide pool [lysosome] + H+ [lysosome] + phosphocholine [lysosome] | several | - | SMPD2 | -
(No3) | 6.193e-07 prot_Q9NXE4 [extracellular] + pmet_HMR_0797 [lysosome] => ceramide pool [lysosome] + H+ [lysosome] + phosphocholine [lysosome] | several | - | SMPD4 | -
(No4) | 6.193e-07 prot_P17405 [extracellular] + pmet_HMR_0797 [lysosome] => ceramide pool [lysosome] + H+ [lysosome] + phosphocholine [lysosome] | several | - | SMPD1 | -
(No5) | 6.193e-07 prot_Q6UWV6 [extracellular] + pmet_HMR_0797 [lysosome] => ceramide pool [lysosome] + H+ [lysosome] + phosphocholine [lysosome] | several | - | ENPP7 | -
(arm) | globoside + H2O => pmet_HMR_0808 | lysosome | - | HEXB or HEXD or HEXA | -
(No1) | 2.0032e-07 prot_P07686 [extracellular] + pmet_HMR_0808 [lysosome] => globotriaosylceramide [lysosome] + N-acetylgalactosamine [lysosome] | several | - | HEXB | -
(arm) | globotriaosylceramide + H2O => pmet_HMR_0804 | lysosome | - | HEXB or HEXD or HEXA | -
(No1) | 2.0032e-07 prot_P07686 [extracellular] + pmet_HMR_0804 [lysosome] => galactose [lysosome] + LacCer pool [lysosome] | several | - | HEXB | -
(No2) | 2.0032e-07 prot_Q8WVB3 [extracellular] + pmet_HMR_0804 [lysosome] => galactose [lysosome] + LacCer pool [lysosome] | several | - | HEXD | -
(No3) | 2.0032e-07 prot_P06865 [extracellular] + pmet_HMR_0804 [lysosome] => galactose [lysosome] + LacCer pool [lysosome] | several | - | HEXA | -
(No2) | 2.0032e-07 prot_Q8WVB3 [extracellular] + pmet_HMR_0808 [lysosome] => globotriaosylceramide [lysosome] + N-acetylgalactosamine [lysosome] | several | - | HEXD | -
(No3) | 2.0032e-07 prot_P06865 [extracellular] + pmet_HMR_0808 [lysosome] => globotriaosylceramide [lysosome] + N-acetylgalactosamine [lysosome] | several | - | HEXA | -
(arm) | GM1 + H2O => pmet_HMR_0832 | lysosome | - | LCT or GLB1L or GLB1 or TMPPE | -
(No1) | 1.6276e-06 prot_P09848 [extracellular] + pmet_HMR_0832 [lysosome] => galactose [lysosome] + GM2 [lysosome] | several | - | LCT | -
HMR 0835 | GM2 + GM2A => GM2A-GM2 | lysosome | - | GM2A | -
(arm) | GM2A-GM2 + H2O => pmet_HMR_0836 | lysosome | - | HEXB or HEXD or HEXA | -
(No1) | 2.0032e-07 prot_P07686 [extracellular] + pmet_HMR_0836 [lysosome] => GM2A [lysosome] + GM3 [lysosome] + N-acetylgalactosamine [lysosome] | several | - | HEXB | -
(arm) | GM3 + H2O => pmet_HMR_0826 | lysosome | - | NEU2 or NEU3 or NEU4 or NEU1 | -
(No1) | 1.2077e-05 prot_Q9Y3R4 [extracellular] + pmet_HMR_0826 [lysosome] => LacCer pool [lysosome] + N-acetylneuraminate [lysosome] | several | - | NEU2 | -
(No2) | 1.2077e-05 prot_Q9UQ49 [extracellular] + pmet_HMR_0826 [lysosome] => LacCer pool [lysosome] + N-acetylneuraminate [lysosome] | several | - | NEU3 | -
(No3) | 1.2077e-05 prot_Q8WWR8 [extracellular] + pmet_HMR_0826 [lysosome] => LacCer pool [lysosome] + N-acetylneuraminate [lysosome] | several | - | NEU4 | -
(No4) | 1.2077e-05 prot_Q99519 [extracellular] + pmet_HMR_0826 [lysosome] => LacCer pool [lysosome] + N-acetylneuraminate [lysosome] | several | - | NEU1 | -
(No2) | 2.0032e-07 prot_Q8WVB3 [extracellular] + pmet_HMR_0836 [lysosome] => GM2A [lysosome] + GM3 [lysosome] + N-acetylgalactosamine [lysosome] | several | - | HEXD | -
(No3) | 2.0032e-07 prot_P06865 [extracellular] + pmet_HMR_0836 [lysosome] => GM2A [lysosome] + GM3 [lysosome] + N-acetylgalactosamine [lysosome] | several | - | HEXA | -
(No2) | 6.2704e-07 prot_Q6UWU2 [extracellular] + pmet_HMR_0832 [lysosome] => galactose [lysosome] + GM2 [lysosome] | several | - | GLB1L | -
(No3) | 1.9069e-06 prot_P16278 [extracellular] + pmet_HMR_0832 [lysosome] => galactose [lysosome] + GM2 [lysosome] | several | - | GLB1 | -
(No4) | 2.2011e-08 prot_Q6ZT21 [extracellular] + pmet_HMR_0832 [lysosome] => galactose [lysosome] + GM2 [lysosome] | several | - | TMPPE | -
(No1) | H2O [lysosome] + psychosine [lysosome] + 0.00018275 prot_P54803 [extracellular] => galactose [lysosome] + sphingosine [lysosome] | several | - | GALC | -
(No1) | ceramide pool [cytosol] + UDP-galactose [cytosol] + 0.015246 prot_Q16880 [extracellular] => D-galactosyl-N-acylsphingosine [cytosol] + H+ [cytosol] + UDP [cytosol] | several | - | UGT8 | -
(arm) | D-galactosyl-N-acylsphingosine + UDP-galactose => pmet_HMR_0924 | cytosol | - | GLT8D1 or B4GALT7 or PIGV or PIGB or POMGNT1 or B4GALT1 or UGGT2 or GALNTL5 or GALNT7 or B4GALT2 or A4GNT or B4GALT6 or PIGZ or GLT8D2 or B4GALT4 or GCNT7 or STT3A or UGGT1 or B4GALNT3 or PIGM or OGT or GBGT1 or B3GNT7 or B4GALT5 or B4GALT3 or B3GALT2 or B3GALNT2 or POGLUT1 or STT3B or B4GALNT2 or MGAT5B or B3GNT2 or B3GALT1 or FUT9 or POFUT3 or QTGAL or B3GNT4 or B3GNT5 or B3GNT8 or B3GNT3 or FUT7 or B4GALNT4 or B3GALT5 or B3GLCT or ENSG00000189366 or FUT4 or POFUT4 or B3GNT6 or GLT6D1 or MGAT4D or B3GNT9 or ALG1L2 | -
(No1) | 5.4616e-08 prot_Q68CQ7 [extracellular] + pmet_HMR_0924 [cytosol] => digalactosylceramide [cytosol] + H+ [cytosol] + UDP [cytosol] | several | - | GLT8D1 | -
(No2) | 5.4616e-08 prot_Q9UBV7 [extracellular] + pmet_HMR_0924 [cytosol] => digalactosylceramide [cytosol] + H+ [cytosol] + UDP [cytosol] | several | - | B4GALT7 | -
(No3) | 5.4616e-08 prot_Q9NUD9 [extracellular] + pmet_HMR_0924 [cytosol] => digalactosylceramide [cytosol] + H+ [cytosol] + UDP [cytosol] | several | - | PIGV | -
(No4) | 5.4616e-08 prot_Q92521 [extracellular] + pmet_HMR_0924 [cytosol] => digalactosylceramide [cytosol] + H+ [cytosol] + UDP [cytosol] | several | - | PIGB | -
(No5) | 5.4616e-08 prot_Q8WZA1 [extracellular] + pmet_HMR_0924 [cytosol] => digalactosylceramide [cytosol] + H+ [cytosol] + UDP [cytosol] | several | - | POMGNT1 | -
(No6) | 5.4616e-08 prot_P15291 [extracellular] + pmet_HMR_0924 [cytosol] => digalactosylceramide [cytosol] + H+ [cytosol] + UDP [cytosol] | several | - | B4GALT1 | -
(No7) | 5.4616e-08 prot_Q9NYU1 [extracellular] + pmet_HMR_0924 [cytosol] => digalactosylceramide [cytosol] + H+ [cytosol] + UDP [cytosol] | several | - | UGGT2 | -
(No8) | 5.4616e-08 prot_Q7Z4T8 [extracellular] + pmet_HMR_0924 [cytosol] => digalactosylceramide [cytosol] + H+ [cytosol] + UDP [cytosol] | several | - | GALNTL5 | -
(No9) | 5.4616e-08 prot_Q86SF2 [extracellular] + pmet_HMR_0924 [cytosol] => digalactosylceramide [cytosol] + H+ [cytosol] + UDP [cytosol] | several | - | GALNT7 | -
(No10) | 5.4616e-08 prot_O60909 [extracellular] + pmet_HMR_0924 [cytosol] => digalactosylceramide [cytosol] + H+ [cytosol] + UDP [cytosol] | several | - | B4GALT2 | -
(No11) | 5.4616e-08 prot_Q9UNA3 [extracellular] + pmet_HMR_0924 [cytosol] => digalactosylceramide [cytosol] + H+ [cytosol] + UDP [cytosol] | several | - | A4GNT | -
(No12) | 5.4616e-08 prot_Q9UBX8 [extracellular] + pmet_HMR_0924 [cytosol] => digalactosylceramide [cytosol] + H+ [cytosol] + UDP [cytosol] | several | - | B4GALT6 | -
(No13) | 5.4616e-08 prot_Q86VD9 [extracellular] + pmet_HMR_0924 [cytosol] => digalactosylceramide [cytosol] + H+ [cytosol] + UDP [cytosol] | several | - | PIGZ | -
(No14) | 5.4616e-08 prot_Q9H1C3 [extracellular] + pmet_HMR_0924 [cytosol] => digalactosylceramide [cytosol] + H+ [cytosol] + UDP [cytosol] | several | - | GLT8D2 | -
(No15) | 7.716e-05 prot_O60513 [extracellular] + pmet_HMR_0924 [cytosol] => digalactosylceramide [cytosol] + H+ [cytosol] + UDP [cytosol] | several | - | B4GALT4 | -
(No16) | 5.4616e-08 prot_Q6ZNI0 [extracellular] + pmet_HMR_0924 [cytosol] => digalactosylceramide [cytosol] + H+ [cytosol] + UDP [cytosol] | several | - | GCNT7 | -
(No17) | 0.024172 prot_P46977 [extracellular] + pmet_HMR_0924 [cytosol] => digalactosylceramide [cytosol] + H+ [cytosol] + UDP [cytosol] | several | - | STT3A | -
(No18) | 5.4616e-08 prot_Q9NYU2 [extracellular] + pmet_HMR_0924 [cytosol] => digalactosylceramide [cytosol] + H+ [cytosol] + UDP [cytosol] | several | - | UGGT1 | -
(No19) | 5.4616e-08 prot_Q6L9W6 [extracellular] + pmet_HMR_0924 [cytosol] => digalactosylceramide [cytosol] + H+ [cytosol] + UDP [cytosol] | several | - | B4GALNT3 | -
(No20) | 5.4616e-08 prot_Q9H3S5 [extracellular] + pmet_HMR_0924 [cytosol] => digalactosylceramide [cytosol] + H+ [cytosol] + UDP [cytosol] | several | - | PIGM | -
(No21) | 0.00011201 prot_O15294 [extracellular] + pmet_HMR_0924 [cytosol] => digalactosylceramide [cytosol] + H+ [cytosol] + UDP [cytosol] | several | - | OGT | -
(No22) | 5.4616e-08 prot_Q8N5D6 [extracellular] + pmet_HMR_0924 [cytosol] => digalactosylceramide [cytosol] + H+ [cytosol] + UDP [cytosol] | several | - | GBGT1 | -
(No23) | 5.4616e-08 prot_Q8NFL0 [extracellular] + pmet_HMR_0924 [cytosol] => digalactosylceramide [cytosol] + H+ [cytosol] + UDP [cytosol] | several | - | B3GNT7 | -
(No24) | 5.4616e-08 prot_O43286 [extracellular] + pmet_HMR_0924 [cytosol] => digalactosylceramide [cytosol] + H+ [cytosol] + UDP [cytosol] | several | - | B4GALT5 | -
(No25) | 5.4616e-08 prot_O60512 [extracellular] + pmet_HMR_0924 [cytosol] => digalactosylceramide [cytosol] + H+ [cytosol] + UDP [cytosol] | several | - | B4GALT3 | -
(No26) | 5.4616e-08 prot_O43825 [extracellular] + pmet_HMR_0924 [cytosol] => digalactosylceramide [cytosol] + H+ [cytosol] + UDP [cytosol] | several | - | B3GALT2 | -
(No27) | 5.4616e-08 prot_Q8NCR0 [extracellular] + pmet_HMR_0924 [cytosol] => digalactosylceramide [cytosol] + H+ [cytosol] + UDP [cytosol] | several | - | B3GALNT2 | -
(No28) | 0.0076523 prot_Q8NBL1 [extracellular] + pmet_HMR_0924 [cytosol] => digalactosylceramide [cytosol] + H+ [cytosol] + UDP [cytosol] | several | - | POGLUT1 | -
(No29) | 0.024172 prot_Q8TCJ2 [extracellular] + pmet_HMR_0924 [cytosol] => digalactosylceramide [cytosol] + H+ [cytosol] + UDP [cytosol] | several | - | STT3B | -
(No30) | 5.4616e-08 prot_Q8NHY0 [extracellular] + pmet_HMR_0924 [cytosol] => digalactosylceramide [cytosol] + H+ [cytosol] + UDP [cytosol] | several | - | B4GALNT2 | -
(No31) | 1.3774e-06 prot_Q3V5L5 [extracellular] + pmet_HMR_0924 [cytosol] => digalactosylceramide [cytosol] + H+ [cytosol] + UDP [cytosol] | several | - | MGAT5B | -
(No32) | 0.0015694 prot_Q9NY97 [extracellular] + pmet_HMR_0924 [cytosol] => digalactosylceramide [cytosol] + H+ [cytosol] + UDP [cytosol] | several | - | B3GNT2 | -
(No33) | 5.4616e-08 prot_Q9Y5Z6 [extracellular] + pmet_HMR_0924 [cytosol] => digalactosylceramide [cytosol] + H+ [cytosol] + UDP [cytosol] | several | - | B3GALT1 | -
(No34) | 5.4616e-08 prot_Q9Y231 [extracellular] + pmet_HMR_0924 [cytosol] => digalactosylceramide [cytosol] + H+ [cytosol] + UDP [cytosol] | several | - | FUT9 | -
(No35) | 5.4616e-08 prot_Q6P4F1 [extracellular] + pmet_HMR_0924 [cytosol] => digalactosylceramide [cytosol] + H+ [cytosol] + UDP [cytosol] | several | - | POFUT3 | -
(No36) | 5.4616e-08 prot_Q67FW5 [extracellular] + pmet_HMR_0924 [cytosol] => digalactosylceramide [cytosol] + H+ [cytosol] + UDP [cytosol] | several | - | QTGAL | -
(No37) | 0.0015694 prot_Q9C0J1 [extracellular] + pmet_HMR_0924 [cytosol] => digalactosylceramide [cytosol] + H+ [cytosol] + UDP [cytosol] | several | - | B3GNT4 | -
(No38) | 5.4616e-08 prot_Q9BYG0 [extracellular] + pmet_HMR_0924 [cytosol] => digalactosylceramide [cytosol] + H+ [cytosol] + UDP [cytosol] | several | - | B3GNT5 | -
(No39) | 5.4616e-08 prot_Q7Z7M8 [extracellular] + pmet_HMR_0924 [cytosol] => digalactosylceramide [cytosol] + H+ [cytosol] + UDP [cytosol] | several | - | B3GNT8 | -
(No40) | 0.0015694 prot_Q9Y2A9 [extracellular] + pmet_HMR_0924 [cytosol] => digalactosylceramide [cytosol] + H+ [cytosol] + UDP [cytosol] | several | - | B3GNT3 | -
(No41) | 5.4616e-08 prot_Q11130 [extracellular] + pmet_HMR_0924 [cytosol] => digalactosylceramide [cytosol] + H+ [cytosol] + UDP [cytosol] | several | - | FUT7 | -
(No42) | 5.4616e-08 prot_Q76KP1 [extracellular] + pmet_HMR_0924 [cytosol] => digalactosylceramide [cytosol] + H+ [cytosol] + UDP [cytosol] | several | - | B4GALNT4 | -
(No43) | 5.4616e-08 prot_Q9Y2C3 [extracellular] + pmet_HMR_0924 [cytosol] => digalactosylceramide [cytosol] + H+ [cytosol] + UDP [cytosol] | several | - | B3GALT5 | -
(No44) | 5.4616e-08 prot_Q6Y288 [extracellular] + pmet_HMR_0924 [cytosol] => digalactosylceramide [cytosol] + H+ [cytosol] + UDP [cytosol] | several | - | B3GLCT | -
(No45) | 5.4616e-08 prot_Q6GMV1 [extracellular] + pmet_HMR_0924 [cytosol] => digalactosylceramide [cytosol] + H+ [cytosol] + UDP [cytosol] | several | - | ENSG00000189366 | -
(No46) | 5.4616e-08 prot_P22083 [extracellular] + pmet_HMR_0924 [cytosol] => digalactosylceramide [cytosol] + H+ [cytosol] + UDP [cytosol] | several | - | FUT4 | -
(No47) | 5.4616e-08 prot_Q495W5 [extracellular] + pmet_HMR_0924 [cytosol] => digalactosylceramide [cytosol] + H+ [cytosol] + UDP [cytosol] | several | - | POFUT4 | -
(No48) | 3.9739 prot_Q6ZMB0 [extracellular] + pmet_HMR_0924 [cytosol] => digalactosylceramide [cytosol] + H+ [cytosol] + UDP [cytosol] | several | - | B3GNT6 | -
(No49) | 5.4616e-08 prot_Q7Z4J2 [extracellular] + pmet_HMR_0924 [cytosol] => digalactosylceramide [cytosol] + H+ [cytosol] + UDP [cytosol] | several | - | GLT6D1 | -
(No50) | 5.4616e-08 prot_A6NG13 [extracellular] + pmet_HMR_0924 [cytosol] => digalactosylceramide [cytosol] + H+ [cytosol] + UDP [cytosol] | several | - | MGAT4D | -
(No1) | ceramide pool [Golgi apparatus] + UDP-galactose [Golgi apparatus] + 0.015246 prot_Q16880 [extracellular] => D-galactosyl-N-acylsphingosine [Golgi apparatus] + H+ [Golgi apparatus] + UDP [Golgi apparatus] | several | - | UGT8 | -
(arm) | D-galactosyl-N-acylsphingosine + UDP-galactose => pmet_HMR_0925 | Golgi apparatus | - | GLT8D1 or B4GALT7 or PIGV or PIGB or POMGNT1 or B4GALT1 or UGGT2 or GALNTL5 or GALNT7 or B4GALT2 or A4GNT or B4GALT6 or PIGZ or GLT8D2 or B4GALT4 or GCNT7 or STT3A or UGGT1 or B4GALNT3 or PIGM or OGT or GBGT1 or B3GNT7 or B4GALT5 or B4GALT3 or B3GALT2 or B3GALNT2 or POGLUT1 or STT3B or B4GALNT2 or MGAT5B or B3GNT2 or B3GALT1 or FUT9 or POFUT3 or QTGAL or B3GNT4 or B3GNT5 or B3GNT8 or B3GNT3 or FUT7 or B4GALNT4 or B3GALT5 or B3GLCT or ENSG00000189366 or FUT4 or POFUT4 or B3GNT6 or GLT6D1 or MGAT4D or B3GNT9 or ALG1L2 | -
(No1) | 5.4616e-08 prot_Q68CQ7 [extracellular] + pmet_HMR_0925 [Golgi apparatus] => digalactosylceramide [Golgi apparatus] + H+ [Golgi apparatus] + UDP [Golgi apparatus] | several | - | GLT8D1 | -
(No2) | 5.4616e-08 prot_Q9UBV7 [extracellular] + pmet_HMR_0925 [Golgi apparatus] => digalactosylceramide [Golgi apparatus] + H+ [Golgi apparatus] + UDP [Golgi apparatus] | several | - | B4GALT7 | -
(No3) | 5.4616e-08 prot_Q9NUD9 [extracellular] + pmet_HMR_0925 [Golgi apparatus] => digalactosylceramide [Golgi apparatus] + H+ [Golgi apparatus] + UDP [Golgi apparatus] | several | - | PIGV | -
(No4) | 5.4616e-08 prot_Q92521 [extracellular] + pmet_HMR_0925 [Golgi apparatus] => digalactosylceramide [Golgi apparatus] + H+ [Golgi apparatus] + UDP [Golgi apparatus] | several | - | PIGB | -
(No5) | 5.4616e-08 prot_Q8WZA1 [extracellular] + pmet_HMR_0925 [Golgi apparatus] => digalactosylceramide [Golgi apparatus] + H+ [Golgi apparatus] + UDP [Golgi apparatus] | several | - | POMGNT1 | -
(No6) | 5.4616e-08 prot_P15291 [extracellular] + pmet_HMR_0925 [Golgi apparatus] => digalactosylceramide [Golgi apparatus] + H+ [Golgi apparatus] + UDP [Golgi apparatus] | several | - | B4GALT1 | -
(No7) | 5.4616e-08 prot_Q9NYU1 [extracellular] + pmet_HMR_0925 [Golgi apparatus] => digalactosylceramide [Golgi apparatus] + H+ [Golgi apparatus] + UDP [Golgi apparatus] | several | - | UGGT2 | -
(No8) | 5.4616e-08 prot_Q7Z4T8 [extracellular] + pmet_HMR_0925 [Golgi apparatus] => digalactosylceramide [Golgi apparatus] + H+ [Golgi apparatus] + UDP [Golgi apparatus] | several | - | GALNTL5 | -
(No9) | 5.4616e-08 prot_Q86SF2 [extracellular] + pmet_HMR_0925 [Golgi apparatus] => digalactosylceramide [Golgi apparatus] + H+ [Golgi apparatus] + UDP [Golgi apparatus] | several | - | GALNT7 | -
(No10) | 5.4616e-08 prot_O60909 [extracellular] + pmet_HMR_0925 [Golgi apparatus] => digalactosylceramide [Golgi apparatus] + H+ [Golgi apparatus] + UDP [Golgi apparatus] | several | - | B4GALT2 | -
(No11) | 5.4616e-08 prot_Q9UNA3 [extracellular] + pmet_HMR_0925 [Golgi apparatus] => digalactosylceramide [Golgi apparatus] + H+ [Golgi apparatus] + UDP [Golgi apparatus] | several | - | A4GNT | -
(No12) | 5.4616e-08 prot_Q9UBX8 [extracellular] + pmet_HMR_0925 [Golgi apparatus] => digalactosylceramide [Golgi apparatus] + H+ [Golgi apparatus] + UDP [Golgi apparatus] | several | - | B4GALT6 | -
(No13) | 5.4616e-08 prot_Q86VD9 [extracellular] + pmet_HMR_0925 [Golgi apparatus] => digalactosylceramide [Golgi apparatus] + H+ [Golgi apparatus] + UDP [Golgi apparatus] | several | - | PIGZ | -
(No14) | 5.4616e-08 prot_Q9H1C3 [extracellular] + pmet_HMR_0925 [Golgi apparatus] => digalactosylceramide [Golgi apparatus] + H+ [Golgi apparatus] + UDP [Golgi apparatus] | several | - | GLT8D2 | -
(No15) | 7.716e-05 prot_O60513 [extracellular] + pmet_HMR_0925 [Golgi apparatus] => digalactosylceramide [Golgi apparatus] + H+ [Golgi apparatus] + UDP [Golgi apparatus] | several | - | B4GALT4 | -
(No16) | 5.4616e-08 prot_Q6ZNI0 [extracellular] + pmet_HMR_0925 [Golgi apparatus] => digalactosylceramide [Golgi apparatus] + H+ [Golgi apparatus] + UDP [Golgi apparatus] | several | - | GCNT7 | -
(No17) | 0.024172 prot_P46977 [extracellular] + pmet_HMR_0925 [Golgi apparatus] => digalactosylceramide [Golgi apparatus] + H+ [Golgi apparatus] + UDP [Golgi apparatus] | several | - | STT3A | -
(No18) | 5.4616e-08 prot_Q9NYU2 [extracellular] + pmet_HMR_0925 [Golgi apparatus] => digalactosylceramide [Golgi apparatus] + H+ [Golgi apparatus] + UDP [Golgi apparatus] | several | - | UGGT1 | -
(No19) | 5.4616e-08 prot_Q6L9W6 [extracellular] + pmet_HMR_0925 [Golgi apparatus] => digalactosylceramide [Golgi apparatus] + H+ [Golgi apparatus] + UDP [Golgi apparatus] | several | - | B4GALNT3 | -
(No20) | 5.4616e-08 prot_Q9H3S5 [extracellular] + pmet_HMR_0925 [Golgi apparatus] => digalactosylceramide [Golgi apparatus] + H+ [Golgi apparatus] + UDP [Golgi apparatus] | several | - | PIGM | -
(No21) | 0.00011201 prot_O15294 [extracellular] + pmet_HMR_0925 [Golgi apparatus] => digalactosylceramide [Golgi apparatus] + H+ [Golgi apparatus] + UDP [Golgi apparatus] | several | - | OGT | -
(No22) | 5.4616e-08 prot_Q8N5D6 [extracellular] + pmet_HMR_0925 [Golgi apparatus] => digalactosylceramide [Golgi apparatus] + H+ [Golgi apparatus] + UDP [Golgi apparatus] | several | - | GBGT1 | -
(No23) | 5.4616e-08 prot_Q8NFL0 [extracellular] + pmet_HMR_0925 [Golgi apparatus] => digalactosylceramide [Golgi apparatus] + H+ [Golgi apparatus] + UDP [Golgi apparatus] | several | - | B3GNT7 | -
(No24) | 5.4616e-08 prot_O43286 [extracellular] + pmet_HMR_0925 [Golgi apparatus] => digalactosylceramide [Golgi apparatus] + H+ [Golgi apparatus] + UDP [Golgi apparatus] | several | - | B4GALT5 | -
(No25) | 5.4616e-08 prot_O60512 [extracellular] + pmet_HMR_0925 [Golgi apparatus] => digalactosylceramide [Golgi apparatus] + H+ [Golgi apparatus] + UDP [Golgi apparatus] | several | - | B4GALT3 | -
(No26) | 5.4616e-08 prot_O43825 [extracellular] + pmet_HMR_0925 [Golgi apparatus] => digalactosylceramide [Golgi apparatus] + H+ [Golgi apparatus] + UDP [Golgi apparatus] | several | - | B3GALT2 | -
(No27) | 5.4616e-08 prot_Q8NCR0 [extracellular] + pmet_HMR_0925 [Golgi apparatus] => digalactosylceramide [Golgi apparatus] + H+ [Golgi apparatus] + UDP [Golgi apparatus] | several | - | B3GALNT2 | -
(No28) | 0.0076523 prot_Q8NBL1 [extracellular] + pmet_HMR_0925 [Golgi apparatus] => digalactosylceramide [Golgi apparatus] + H+ [Golgi apparatus] + UDP [Golgi apparatus] | several | - | POGLUT1 | -
(No29) | 0.024172 prot_Q8TCJ2 [extracellular] + pmet_HMR_0925 [Golgi apparatus] => digalactosylceramide [Golgi apparatus] + H+ [Golgi apparatus] + UDP [Golgi apparatus] | several | - | STT3B | -
(No30) | 5.4616e-08 prot_Q8NHY0 [extracellular] + pmet_HMR_0925 [Golgi apparatus] => digalactosylceramide [Golgi apparatus] + H+ [Golgi apparatus] + UDP [Golgi apparatus] | several | - | B4GALNT2 | -
(No31) | 1.3774e-06 prot_Q3V5L5 [extracellular] + pmet_HMR_0925 [Golgi apparatus] => digalactosylceramide [Golgi apparatus] + H+ [Golgi apparatus] + UDP [Golgi apparatus] | several | - | MGAT5B | -
(No32) | 0.0015694 prot_Q9NY97 [extracellular] + pmet_HMR_0925 [Golgi apparatus] => digalactosylceramide [Golgi apparatus] + H+ [Golgi apparatus] + UDP [Golgi apparatus] | several | - | B3GNT2 | -
(No33) | 5.4616e-08 prot_Q9Y5Z6 [extracellular] + pmet_HMR_0925 [Golgi apparatus] => digalactosylceramide [Golgi apparatus] + H+ [Golgi apparatus] + UDP [Golgi apparatus] | several | - | B3GALT1 | -
(No34) | 5.4616e-08 prot_Q9Y231 [extracellular] + pmet_HMR_0925 [Golgi apparatus] => digalactosylceramide [Golgi apparatus] + H+ [Golgi apparatus] + UDP [Golgi apparatus] | several | - | FUT9 | -
(No35) | 5.4616e-08 prot_Q6P4F1 [extracellular] + pmet_HMR_0925 [Golgi apparatus] => digalactosylceramide [Golgi apparatus] + H+ [Golgi apparatus] + UDP [Golgi apparatus] | several | - | POFUT3 | -
(No36) | 5.4616e-08 prot_Q67FW5 [extracellular] + pmet_HMR_0925 [Golgi apparatus] => digalactosylceramide [Golgi apparatus] + H+ [Golgi apparatus] + UDP [Golgi apparatus] | several | - | QTGAL | -
(No37) | 0.0015694 prot_Q9C0J1 [extracellular] + pmet_HMR_0925 [Golgi apparatus] => digalactosylceramide [Golgi apparatus] + H+ [Golgi apparatus] + UDP [Golgi apparatus] | several | - | B3GNT4 | -
(No38) | 5.4616e-08 prot_Q9BYG0 [extracellular] + pmet_HMR_0925 [Golgi apparatus] => digalactosylceramide [Golgi apparatus] + H+ [Golgi apparatus] + UDP [Golgi apparatus] | several | - | B3GNT5 | -
(No39) | 5.4616e-08 prot_Q7Z7M8 [extracellular] + pmet_HMR_0925 [Golgi apparatus] => digalactosylceramide [Golgi apparatus] + H+ [Golgi apparatus] + UDP [Golgi apparatus] | several | - | B3GNT8 | -
(No40) | 0.0015694 prot_Q9Y2A9 [extracellular] + pmet_HMR_0925 [Golgi apparatus] => digalactosylceramide [Golgi apparatus] + H+ [Golgi apparatus] + UDP [Golgi apparatus] | several | - | B3GNT3 | -
(No41) | 5.4616e-08 prot_Q11130 [extracellular] + pmet_HMR_0925 [Golgi apparatus] => digalactosylceramide [Golgi apparatus] + H+ [Golgi apparatus] + UDP [Golgi apparatus] | several | - | FUT7 | -
(No42) | 5.4616e-08 prot_Q76KP1 [extracellular] + pmet_HMR_0925 [Golgi apparatus] => digalactosylceramide [Golgi apparatus] + H+ [Golgi apparatus] + UDP [Golgi apparatus] | several | - | B4GALNT4 | -
(No43) | 5.4616e-08 prot_Q9Y2C3 [extracellular] + pmet_HMR_0925 [Golgi apparatus] => digalactosylceramide [Golgi apparatus] + H+ [Golgi apparatus] + UDP [Golgi apparatus] | several | - | B3GALT5 | -
(No44) | 5.4616e-08 prot_Q6Y288 [extracellular] + pmet_HMR_0925 [Golgi apparatus] => digalactosylceramide [Golgi apparatus] + H+ [Golgi apparatus] + UDP [Golgi apparatus] | several | - | B3GLCT | -
(No45) | 5.4616e-08 prot_Q6GMV1 [extracellular] + pmet_HMR_0925 [Golgi apparatus] => digalactosylceramide [Golgi apparatus] + H+ [Golgi apparatus] + UDP [Golgi apparatus] | several | - | ENSG00000189366 | -
(No46) | 5.4616e-08 prot_P22083 [extracellular] + pmet_HMR_0925 [Golgi apparatus] => digalactosylceramide [Golgi apparatus] + H+ [Golgi apparatus] + UDP [Golgi apparatus] | several | - | FUT4 | -
(No47) | 5.4616e-08 prot_Q495W5 [extracellular] + pmet_HMR_0925 [Golgi apparatus] => digalactosylceramide [Golgi apparatus] + H+ [Golgi apparatus] + UDP [Golgi apparatus] | several | - | POFUT4 | -
(No48) | 3.9739 prot_Q6ZMB0 [extracellular] + pmet_HMR_0925 [Golgi apparatus] => digalactosylceramide [Golgi apparatus] + H+ [Golgi apparatus] + UDP [Golgi apparatus] | several | - | B3GNT6 | -
(No49) | 5.4616e-08 prot_Q7Z4J2 [extracellular] + pmet_HMR_0925 [Golgi apparatus] => digalactosylceramide [Golgi apparatus] + H+ [Golgi apparatus] + UDP [Golgi apparatus] | several | - | GLT6D1 | -
(No50) | 5.4616e-08 prot_A6NG13 [extracellular] + pmet_HMR_0925 [Golgi apparatus] => digalactosylceramide [Golgi apparatus] + H+ [Golgi apparatus] + UDP [Golgi apparatus] | several | - | MGAT4D | -
(No1) | ceramide pool [endoplasmic reticulum] + UDP-galactose [endoplasmic reticulum] + 0.015246 prot_Q16880 [extracellular] => D-galactosyl-N-acylsphingosine [endoplasmic reticulum] + H+ [endoplasmic reticulum] + UDP [endoplasmic reticulum] | several | - | UGT8 | -
(arm) | glucosylceramide pool + UDP-galactose => pmet_HMR_0926 | cytosol | - | GLT8D1 or B4GALT7 or PIGV or PIGB or POMGNT1 or B4GALT1 or UGGT2 or GALNTL5 or GALNT7 or B4GALT2 or A4GNT or B4GALT6 or PIGZ or GLT8D2 or B4GALT4 or GCNT7 or STT3A or UGGT1 or B4GALNT3 or PIGM or OGT or GBGT1 or B3GNT7 or B4GALT5 or B4GALT3 or B3GALT2 or B3GALNT2 or POGLUT1 or STT3B or B4GALNT2 or MGAT5B or B3GNT2 or B3GALT1 or FUT9 or POFUT3 or QTGAL or B3GNT4 or B3GNT5 or B3GNT8 or B3GNT3 or FUT7 or B4GALNT4 or B3GALT5 or B3GLCT or ENSG00000189366 or FUT4 or POFUT4 or B3GNT6 or GLT6D1 or MGAT4D or B3GNT9 or ALG1L2 | -
(No1) | 5.4616e-08 prot_Q68CQ7 [extracellular] + pmet_HMR_0926 [cytosol] => H+ [cytosol] + LacCer pool [cytosol] + UDP [cytosol] | several | - | GLT8D1 | -
(No2) | 5.4616e-08 prot_Q9UBV7 [extracellular] + pmet_HMR_0926 [cytosol] => H+ [cytosol] + LacCer pool [cytosol] + UDP [cytosol] | several | - | B4GALT7 | -
(No3) | 5.4616e-08 prot_Q9NUD9 [extracellular] + pmet_HMR_0926 [cytosol] => H+ [cytosol] + LacCer pool [cytosol] + UDP [cytosol] | several | - | PIGV | -
(No4) | 5.4616e-08 prot_Q92521 [extracellular] + pmet_HMR_0926 [cytosol] => H+ [cytosol] + LacCer pool [cytosol] + UDP [cytosol] | several | - | PIGB | -
(No5) | 5.4616e-08 prot_Q8WZA1 [extracellular] + pmet_HMR_0926 [cytosol] => H+ [cytosol] + LacCer pool [cytosol] + UDP [cytosol] | several | - | POMGNT1 | -
(No6) | 5.4616e-08 prot_P15291 [extracellular] + pmet_HMR_0926 [cytosol] => H+ [cytosol] + LacCer pool [cytosol] + UDP [cytosol] | several | - | B4GALT1 | -
(No7) | 5.4616e-08 prot_Q9NYU1 [extracellular] + pmet_HMR_0926 [cytosol] => H+ [cytosol] + LacCer pool [cytosol] + UDP [cytosol] | several | - | UGGT2 | -
(No8) | 5.4616e-08 prot_Q7Z4T8 [extracellular] + pmet_HMR_0926 [cytosol] => H+ [cytosol] + LacCer pool [cytosol] + UDP [cytosol] | several | - | GALNTL5 | -
(No9) | 5.4616e-08 prot_Q86SF2 [extracellular] + pmet_HMR_0926 [cytosol] => H+ [cytosol] + LacCer pool [cytosol] + UDP [cytosol] | several | - | GALNT7 | -
(No10) | 5.4616e-08 prot_O60909 [extracellular] + pmet_HMR_0926 [cytosol] => H+ [cytosol] + LacCer pool [cytosol] + UDP [cytosol] | several | - | B4GALT2 | -
(No11) | 5.4616e-08 prot_Q9UNA3 [extracellular] + pmet_HMR_0926 [cytosol] => H+ [cytosol] + LacCer pool [cytosol] + UDP [cytosol] | several | - | A4GNT | -
(No12) | 5.4616e-08 prot_Q9UBX8 [extracellular] + pmet_HMR_0926 [cytosol] => H+ [cytosol] + LacCer pool [cytosol] + UDP [cytosol] | several | - | B4GALT6 | -
(No13) | 5.4616e-08 prot_Q86VD9 [extracellular] + pmet_HMR_0926 [cytosol] => H+ [cytosol] + LacCer pool [cytosol] + UDP [cytosol] | several | - | PIGZ | -
(No14) | 5.4616e-08 prot_Q9H1C3 [extracellular] + pmet_HMR_0926 [cytosol] => H+ [cytosol] + LacCer pool [cytosol] + UDP [cytosol] | several | - | GLT8D2 | -
(No15) | 7.716e-05 prot_O60513 [extracellular] + pmet_HMR_0926 [cytosol] => H+ [cytosol] + LacCer pool [cytosol] + UDP [cytosol] | several | - | B4GALT4 | -
(No16) | 5.4616e-08 prot_Q6ZNI0 [extracellular] + pmet_HMR_0926 [cytosol] => H+ [cytosol] + LacCer pool [cytosol] + UDP [cytosol] | several | - | GCNT7 | -
(No17) | 0.024172 prot_P46977 [extracellular] + pmet_HMR_0926 [cytosol] => H+ [cytosol] + LacCer pool [cytosol] + UDP [cytosol] | several | - | STT3A | -
(No18) | 5.4616e-08 prot_Q9NYU2 [extracellular] + pmet_HMR_0926 [cytosol] => H+ [cytosol] + LacCer pool [cytosol] + UDP [cytosol] | several | - | UGGT1 | -
(No19) | 5.4616e-08 prot_Q6L9W6 [extracellular] + pmet_HMR_0926 [cytosol] => H+ [cytosol] + LacCer pool [cytosol] + UDP [cytosol] | several | - | B4GALNT3 | -
(No20) | 5.4616e-08 prot_Q9H3S5 [extracellular] + pmet_HMR_0926 [cytosol] => H+ [cytosol] + LacCer pool [cytosol] + UDP [cytosol] | several | - | PIGM | -
(No21) | 0.00011201 prot_O15294 [extracellular] + pmet_HMR_0926 [cytosol] => H+ [cytosol] + LacCer pool [cytosol] + UDP [cytosol] | several | - | OGT | -
(No22) | 5.4616e-08 prot_Q8N5D6 [extracellular] + pmet_HMR_0926 [cytosol] => H+ [cytosol] + LacCer pool [cytosol] + UDP [cytosol] | several | - | GBGT1 | -
(No23) | 5.4616e-08 prot_Q8NFL0 [extracellular] + pmet_HMR_0926 [cytosol] => H+ [cytosol] + LacCer pool [cytosol] + UDP [cytosol] | several | - | B3GNT7 | -
(No24) | 5.4616e-08 prot_O43286 [extracellular] + pmet_HMR_0926 [cytosol] => H+ [cytosol] + LacCer pool [cytosol] + UDP [cytosol] | several | - | B4GALT5 | -
(No25) | 5.4616e-08 prot_O60512 [extracellular] + pmet_HMR_0926 [cytosol] => H+ [cytosol] + LacCer pool [cytosol] + UDP [cytosol] | several | - | B4GALT3 | -
(No26) | 5.4616e-08 prot_O43825 [extracellular] + pmet_HMR_0926 [cytosol] => H+ [cytosol] + LacCer pool [cytosol] + UDP [cytosol] | several | - | B3GALT2 | -
(No27) | 5.4616e-08 prot_Q8NCR0 [extracellular] + pmet_HMR_0926 [cytosol] => H+ [cytosol] + LacCer pool [cytosol] + UDP [cytosol] | several | - | B3GALNT2 | -
(No28) | 0.0076523 prot_Q8NBL1 [extracellular] + pmet_HMR_0926 [cytosol] => H+ [cytosol] + LacCer pool [cytosol] + UDP [cytosol] | several | - | POGLUT1 | -
(No29) | 0.024172 prot_Q8TCJ2 [extracellular] + pmet_HMR_0926 [cytosol] => H+ [cytosol] + LacCer pool [cytosol] + UDP [cytosol] | several | - | STT3B | -
(No30) | 5.4616e-08 prot_Q8NHY0 [extracellular] + pmet_HMR_0926 [cytosol] => H+ [cytosol] + LacCer pool [cytosol] + UDP [cytosol] | several | - | B4GALNT2 | -
(No31) | 1.3774e-06 prot_Q3V5L5 [extracellular] + pmet_HMR_0926 [cytosol] => H+ [cytosol] + LacCer pool [cytosol] + UDP [cytosol] | several | - | MGAT5B | -
(No32) | 0.0015694 prot_Q9NY97 [extracellular] + pmet_HMR_0926 [cytosol] => H+ [cytosol] + LacCer pool [cytosol] + UDP [cytosol] | several | - | B3GNT2 | -
(No33) | 5.4616e-08 prot_Q9Y5Z6 [extracellular] + pmet_HMR_0926 [cytosol] => H+ [cytosol] + LacCer pool [cytosol] + UDP [cytosol] | several | - | B3GALT1 | -
(No34) | 5.4616e-08 prot_Q9Y231 [extracellular] + pmet_HMR_0926 [cytosol] => H+ [cytosol] + LacCer pool [cytosol] + UDP [cytosol] | several | - | FUT9 | -
(No35) | 5.4616e-08 prot_Q6P4F1 [extracellular] + pmet_HMR_0926 [cytosol] => H+ [cytosol] + LacCer pool [cytosol] + UDP [cytosol] | several | - | POFUT3 | -
(No36) | 5.4616e-08 prot_Q67FW5 [extracellular] + pmet_HMR_0926 [cytosol] => H+ [cytosol] + LacCer pool [cytosol] + UDP [cytosol] | several | - | QTGAL | -
(No37) | 0.0015694 prot_Q9C0J1 [extracellular] + pmet_HMR_0926 [cytosol] => H+ [cytosol] + LacCer pool [cytosol] + UDP [cytosol] | several | - | B3GNT4 | -
(No38) | 5.4616e-08 prot_Q9BYG0 [extracellular] + pmet_HMR_0926 [cytosol] => H+ [cytosol] + LacCer pool [cytosol] + UDP [cytosol] | several | - | B3GNT5 | -
(No39) | 5.4616e-08 prot_Q7Z7M8 [extracellular] + pmet_HMR_0926 [cytosol] => H+ [cytosol] + LacCer pool [cytosol] + UDP [cytosol] | several | - | B3GNT8 | -
(No40) | 0.0015694 prot_Q9Y2A9 [extracellular] + pmet_HMR_0926 [cytosol] => H+ [cytosol] + LacCer pool [cytosol] + UDP [cytosol] | several | - | B3GNT3 | -
(No41) | 5.4616e-08 prot_Q11130 [extracellular] + pmet_HMR_0926 [cytosol] => H+ [cytosol] + LacCer pool [cytosol] + UDP [cytosol] | several | - | FUT7 | -
(No42) | 5.4616e-08 prot_Q76KP1 [extracellular] + pmet_HMR_0926 [cytosol] => H+ [cytosol] + LacCer pool [cytosol] + UDP [cytosol] | several | - | B4GALNT4 | -
(No43) | 5.4616e-08 prot_Q9Y2C3 [extracellular] + pmet_HMR_0926 [cytosol] => H+ [cytosol] + LacCer pool [cytosol] + UDP [cytosol] | several | - | B3GALT5 | -
(No44) | 5.4616e-08 prot_Q6Y288 [extracellular] + pmet_HMR_0926 [cytosol] => H+ [cytosol] + LacCer pool [cytosol] + UDP [cytosol] | several | - | B3GLCT | -
(No45) | 5.4616e-08 prot_Q6GMV1 [extracellular] + pmet_HMR_0926 [cytosol] => H+ [cytosol] + LacCer pool [cytosol] + UDP [cytosol] | several | - | ENSG00000189366 | -
(No46) | 5.4616e-08 prot_P22083 [extracellular] + pmet_HMR_0926 [cytosol] => H+ [cytosol] + LacCer pool [cytosol] + UDP [cytosol] | several | - | FUT4 | -
(No47) | 5.4616e-08 prot_Q495W5 [extracellular] + pmet_HMR_0926 [cytosol] => H+ [cytosol] + LacCer pool [cytosol] + UDP [cytosol] | several | - | POFUT4 | -
(No48) | 3.9739 prot_Q6ZMB0 [extracellular] + pmet_HMR_0926 [cytosol] => H+ [cytosol] + LacCer pool [cytosol] + UDP [cytosol] | several | - | B3GNT6 | -
(No49) | 5.4616e-08 prot_Q7Z4J2 [extracellular] + pmet_HMR_0926 [cytosol] => H+ [cytosol] + LacCer pool [cytosol] + UDP [cytosol] | several | - | GLT6D1 | -
(No50) | 5.4616e-08 prot_A6NG13 [extracellular] + pmet_HMR_0926 [cytosol] => H+ [cytosol] + LacCer pool [cytosol] + UDP [cytosol] | several | - | MGAT4D | -
(arm) | H2O + sulfatide => pmet_HMR_0790 | lysosome | - | ARSD or ARSA or ARSL | -
(No1) | 1.6534e-05 prot_P51689 [extracellular] + pmet_HMR_0790 [lysosome] => D-galactosyl-N-acylsphingosine [lysosome] + H+ [lysosome] + sulfate [lysosome] | several | - | ARSD | -
(No1) | D-galactosyl-N-acylsphingosine [lysosome] + PAPS [lysosome] + 0.0002572 prot_Q99999 [extracellular] => PAP [lysosome] + sulfatide [lysosome] | several | - | GAL3ST1 | -
(No1) | D-galactosyl-N-acylsphingosine [lysosome] + H2O [lysosome] + 0.00018275 prot_P54803 [extracellular] => ceramide pool [lysosome] + glucose [lysosome] | several | - | GALC | -
(No2) | 1.6534e-05 prot_P15289 [extracellular] + pmet_HMR_0790 [lysosome] => D-galactosyl-N-acylsphingosine [lysosome] + H+ [lysosome] + sulfate [lysosome] | several | - | ARSA | -
(No3) | 1.6534e-05 prot_P51690 [extracellular] + pmet_HMR_0790 [lysosome] => D-galactosyl-N-acylsphingosine [lysosome] + H+ [lysosome] + sulfate [lysosome] | several | - | ARSL | -
(No51) | 5.4616e-08 prot_Q6UX72 [extracellular] + pmet_HMR_0924 [cytosol] => digalactosylceramide [cytosol] + H+ [cytosol] + UDP [cytosol] | several | - | B3GNT9 | -
(No52) | 5.4616e-08 prot_C9J202 [extracellular] + pmet_HMR_0924 [cytosol] => digalactosylceramide [cytosol] + H+ [cytosol] + UDP [cytosol] | several | - | ALG1L2 | -
(No51) | 5.4616e-08 prot_Q6UX72 [extracellular] + pmet_HMR_0925 [Golgi apparatus] => digalactosylceramide [Golgi apparatus] + H+ [Golgi apparatus] + UDP [Golgi apparatus] | several | - | B3GNT9 | -
(No52) | 5.4616e-08 prot_C9J202 [extracellular] + pmet_HMR_0925 [Golgi apparatus] => digalactosylceramide [Golgi apparatus] + H+ [Golgi apparatus] + UDP [Golgi apparatus] | several | - | ALG1L2 | -
(No51) | 5.4616e-08 prot_Q6UX72 [extracellular] + pmet_HMR_0926 [cytosol] => H+ [cytosol] + LacCer pool [cytosol] + UDP [cytosol] | several | - | B3GNT9 | -
(No52) | 5.4616e-08 prot_C9J202 [extracellular] + pmet_HMR_0926 [cytosol] => H+ [cytosol] + LacCer pool [cytosol] + UDP [cytosol] | several | - | ALG1L2 | -

Genes: GM2A, GBA1, SAPCD1, ARSD, ARSA, ARSL, GAL3ST1, GALC, STS, SMPD3, SMPD2, SMPD4, SMPD1, ENPP7, HEXB, HEXD, HEXA, NEU2, NEU3, NEU4, NEU1, LCT, GLB1L, GLB1, TMPPE, UGT8, GLT8D1, B4GALT7, PIGV, PIGB, POMGNT1, B4GALT1, UGGT2, GALNTL5, GALNT7, B4GALT2, A4GNT, B4GALT6, PIGZ, GLT8D2, B4GALT4, GCNT7, STT3A, UGGT1, B4GALNT3, PIGM, OGT, GBGT1, B3GNT7, B4GALT5, B4GALT3, B3GALT2, B3GALNT2, POGLUT1, STT3B, B4GALNT2, MGAT5B, B3GNT2, B3GALT1, FUT9, POFUT3, QTGAL, B3GNT4, B3GNT5, B3GNT8, B3GNT3, FUT7, B4GALNT4, B3GALT5, B3GLCT, ENSG00000189366, FUT4, POFUT4, B3GNT6, GLT6D1, MGAT4D, B3GNT9, ALG1L2

Subsystem: Glycosphingolipid metabolism